Lactobacillus rhamnosus strain GR-1 (Tjmoutinho/Lactobacillus): Sphingolipid metabolism
Organism: Lacticaseibacillus rhamnosus
4 reactions and 3 genes.
The model file names no subsystems; reactions are grouped by the subsystem or pathway that their identifiers have in BiGG, VMH, KEGG or MetaCyc, so a group may be only a fragment of its pathway.

1. beta-D-Galactosyl-1,4-beta-D-glucosylceramide galactohydrolase (rxn11567_c), EC 3.2.1.23
   H2O + LacCer <=> Galactose + Glucocerebroside  (cytosol)
   Genes: 47715_._331_._peg_._1725

2. beta-D-Galactosyl-1,4-beta-D-glucosylceramide galactohydrolase (rxn02409_c), EC 3.2.1.23
   H2O + LacCer <=> beta D-Galactose + Glucocerebroside  (cytosol)
   Genes: 47715_._331_._peg_._1725

3. Sphingomyelin cholinephosphohydrolase (rxn01844_c), EC 3.1.4.12
   H2O + Sphingomyelin <=> H+ + Ceramide + Phosphocholine  (cytosol)
   Genes: 47715_._331_._peg_._2540

4. Acylneuraminyl hydrolase (rxn02821_c), EC 3.2.1.18
   Neu5Ac + Cerebroside <=> H2O + GM4  (cytosol)
   Genes: 47715_._331_._peg_._1368

Genes: 47715_._331_._peg_._1725, 47715_._331_._peg_._2540, 47715_._331_._peg_._1368